Pathway: Valine, leucine and isoleucine biosynthesis - Streptococcus iniae YSFST01-82
KEGG pathway siz00290
Organism: Streptococcus iniae YSFST01-82 (Prokaryotes > Bacteria > Bacilli > Streptococcus)
The steps and any description are KEGG's general ones. This genome's genes are matched to them by orthology.
Class: Metabolism > Amino acid metabolism

Reactions:
* 3-Methyl-2-oxobutanoic acid => L-Valine. L-Valine + 2-Oxoglutarate <=> 3-Methyl-2-oxobutanoic acid + L-Glutamate (R01214, EC 2.6.1.42). Catalysed by branched-chain amino acid aminotransferase: SI82_04390.
* (S)-3-Methyl-2-oxopentanoic acid => L-Isoleucine. L-Isoleucine + 2-Oxoglutarate <=> (S)-3-Methyl-2-oxopentanoic acid + L-Glutamate (R02199, EC 2.6.1.42). Catalysed by branched-chain amino acid aminotransferase: SI82_04390.
* 3-Methyl-2-oxobutanoic acid <=> L-Valine. L-Valine + Pyruvate <=> 3-Methyl-2-oxobutanoic acid + L-Alanine (R01215, EC 2.6.1.66). Catalysed by alanine-synthesizing transaminase: SI82_08455.
* L-Leucine <=> 4-Methyl-2-oxopentanoate. L-Leucine + 2-Oxoglutarate <=> 4-Methyl-2-oxopentanoate + L-Glutamate (R01090, EC 2.6.1.42). Catalysed by branched-chain amino acid aminotransferase: SI82_04390.
